AGORA2 Escherichia coli 4 0522: Pentose and glucuronate interconversions
Organism: Escherichia coli 4 0522
32 reactions and 52 genes.

1. 2-dehydro-3-deoxy-D-pentonate aldolase (2DDPENGAL)
   2-Dehydro-3-deoxy-L-pentonate <-> glycolaldehyde + Pyruvate  (cytosol)
   Genes: WP_001198699.1

2. 2-Dehydro-3-deoxy-D-fuconate glycolaldehyde (DHDOFGA)
   2-Dehydro-3-deoxy-D-fuconate <-> (R)-lactaldehyde + Pyruvate  (cytosol)
   Genes: WP_001198699.1

3. lacaldehyde reductase (R-propane-1,2-diol forming) (LCARR), EC 1.1.1.77
   H+ + (R)-lactaldehyde + NADH <-> (R)-propane-1,2-diol + NAD+  (cytosol)
   Genes: WP_000013588.1 or EC40522_RS05830 or WP_000009268.1

4. Lacaldehyde reductase (R-propane-1,2-diol forming), NADPH (LCARRy), EC 1.1.1.21
   H+ + (R)-lactaldehyde + NADPH <-> (R)-propane-1,2-diol + NADP+  (cytosol)
   Genes: WP_001058807.1

5. arabinose-5-phosphate isomerase (A5PISO), EC 5.3.1.13
   D-ribulose 5-phosphate(2-) <-> D-Arabinose 5-phosphate  (cytosol)
   Genes: (EC40522_RS05735 or EC40522_RS09545) or EC40522_RS05580

6. ATP:D-arabinose 5-phosphotransferase (ARABDPT)
   D-Arabinose + ATP <-> ADP + D-Arabinose 5-phosphate + H+  (cytosol)
   Genes: EC40522_RS01045

7. L-Arabitol:NAD+ 1-oxidoreductase (ABTLOR)
   L-arabinitol + NAD+ <-> L-arabinose + H+ + NADH  (cytosol)
   Genes: WP_001058807.1

8. L-arabinitol:NADP oxidoreductase (ABTOXy), EC 1.1.1.21
   L-arabinitol + NADP+ <-> L-arabinose + H+ + NADPH  (cytosol)
   Genes: WP_001058807.1

9. L-arabinose isomerase (ARAI), EC 5.3.1.4
   L-arabinose <-> L-Ribulose  (cytosol)
   Genes: (WP_000151740.1 or EC40522_RS21960) or (WP_001170683.1 or EC40522_RS19945 or EC40522_RS11815)

10. altronate hydrolase (ALTRH), EC 4.2.1.7
   D-Altronate -> 2-Dehydro-3-deoxy-D-gluconate + H2O  (cytosol)
   Genes: EC40522_RS08995 or WP_001199384.1

11. 2-dehydro-3-deoxygluconokinase (DDGLK), EC 2.7.1.178, 2.7.1.45
   2-Dehydro-3-deoxy-D-gluconate + ATP -> 2-Dehydro-3-deoxy-D-gluconate 6-phosphate + ADP + H+  (cytosol)
   Genes: EC40522_RS00070

12. 2-deoxy-D-gluconate 3-dehydrogenase (DGC3D2)
   2-Dehydro-3-deoxy-D-gluconate + NAD+ <-> 2,5-Diketo-3-deoxy-D-gluconate + H+ + NADH  (cytosol)
   Genes: WP_000603508.1 or EC40522_RS05585

13. 2-deoxy-D-gluconate 3-dehydrogenase (DOGDH)
   2-Deoxy-D-gluconate + NAD+ <-> 3-Dehydro-2-deoxy-D-gluconate + H+ + NADH  (cytosol)
   Genes: WP_000603508.1 or EC40522_RS05585

14. D ribose aldose ketose isomerase (DRIBI)
   D-ribose <-> D-ribulose  (cytosol)
   Genes: EC40522_RS06800

15. L-Galactono-1,4-lactone:oxygen 3-oxidoreductase (GLACOR)
   L-Galactono-1,4-lactone + O2 <-> L-ascorbate + Hydrogen peroxide + H+  (cytosol)
   Genes: WP_000853970.1

16. D-Galactono-1,4-lactone hydroxyacylhydrolase (GLHAH)
   gamma-D-Galactonolactone + H2O <-> D-Galactonate + H+  (cytosol)
   Genes: WP_000635557.1

17. ATP:D-galacturonate 1-phosphotransferase (GLRNTPT)
   ATP + D-Galacturonate <-> ADP + D-Galacturonate 1-phosphate  (cytosol)
   Genes: WP_001345247.1

18. glucuronate isomerase (D-glucuronate) (GUI1), EC 5.3.1.12
   D-glucuronate <-> D-Fructuronate  (cytosol)
   Genes: (WP_000187442.1 or EC40522_RS09000) or WP_000586499.1

19. Mannonate oxidoreductase (MANAO), EC 1.1.1.57
   D-Mannonate + NAD+ <-> D-Fructuronate + H+ + NADH  (cytosol)
   Genes: (EC40522_RS21195 or EC40522_RS07575 or WP_000848220.1 or WP_000527750.1) or WP_000208201.1

20. glucuronate isomerase (D-galacturonate) (GUI2), EC 5.3.1.12
   D-Galacturonate <-> D-Tagaturonate  (cytosol)
   Genes: (WP_000187442.1 or EC40522_RS09000) or WP_000586499.1

21. tagaturonate reductase (TAGURr), EC 1.1.1.58
   D-Altronate + NAD+ <-> H+ + NADH + D-Tagaturonate  (cytosol)
   Genes: EC40522_RS07710 or WP_000854615.1

22. 3-keto-L-gulonate 6-phosphate decarboxylase (KG6PDC), EC 4.1.1.85
   3-keto-L-gulonate-6-phosphate + H+ -> CO2 + L-Xylulose 5-phosphate  (cytosol)
   Genes: EC40522_RS24530

23. L-ribulose-5-phosphate 3-epimerase (RB5PE), EC 5.1.3.22, 5.-.-.-
   L-Ribulose 5-phosphate <-> L-Xylulose 5-phosphate  (cytosol)
   Genes: 869681.4.3573_38.peg or 869681.4.632_37.peg

24. D-mannonate hydrolyase (MNNH), EC 4.2.1.8
   D-Mannonate -> 2-Dehydro-3-deoxy-D-gluconate + H2O  (cytosol)
   Genes: WP_000438591.1 or EC40522_RS21190

25. ATP:D-ribulose-5-phosphate 1-phosphotransferase (PRKIN), EC 2.7.1.19
   ATP + D-ribulose 5-phosphate(2-) <-> ADP + H+ + D-Ribulose 1,5-bisphosphate  (cytosol)
   Genes: WP_001274680.1 or EC40522_RS21570

26. L-ribulose-phosphate 4-epimerase (RBP4E), EC 5.1.3.4
   L-Ribulose 5-phosphate <-> D-xylulose 5-phosphate(2-)  (cytosol)
   Genes: WP_000893162.1 or WP_000888666.1 or EC40522_RS21910

27. Rhamnulokinase (RMK2), EC 2.7.1.5
   ATP + L-xylulose <-> ADP + H+ + L-Xylulose 1-phosphate  (cytosol)
   Genes: EC40522_RS02105 or WP_000144043.1

28. UDP-glucose 4,6-hydro-lyase (UDP-4-dehydro-6-deoxy-D-glucose-forming) (UDPG46HL)
   UDPglucose <-> H2O + UDP-4-dehydro-6-deoxy-D-glucose  (cytosol)
   Genes: WP_000438591.1 or EC40522_RS21190

29. UDPglucoseNAD+ oxidoreductase (UDPGDr), EC 1.1.1.22
   H2O + 2 NAD+ + UDPglucose <-> 3 H+ + 2 NADH + UDP-D-glucuronate  (cytosol)
   Genes: EC40522_RS19990 or WP_000704787.1

30. xylose isomerase (XYLI1), EC 5.3.1.5
   aldehydo-D-xylose <-> D-xylulose  (cytosol)
   Genes: (EC40522_RS00295 or WP_001149576.1) or (EC40522_RS02770 or WP_000790010.1)

31. 3-Dehydro-L-gulonate:NAD+ 2-oxidoreductase (3DGUR), EC 1.1.1.130
   3-dehydro-L-gulonate + NADP+ <-> (4R,5S)-4,5,6-trihydroxy-2,3-dioxohexanoate + H+ + NADPH  (cytosol)
   Genes: EC40522_RS00345 or EC40522_RS00345

32. 2,3 dioxo-L-gulonate reductase (DOGULNR), EC 1.1.1.-
   (4R,5S)-4,5,6-trihydroxy-2,3-dioxohexanoate + H+ + NADH -> 3-dehydro-L-gulonate + NAD+  (cytosol)
   Genes: EC40522_RS00345 or EC40522_RS00345